Nicotinate and nicotinamide metabolism in Blautia wexlerae DSM 19850
Subsystem of 1121115.15 (emmamglass/ProbioticsAndWomensHealth), a genome-scale metabolic model of Blautia wexlerae DSM 19850. It holds 17 reactions and 21 genes.
The model file names no subsystems; reactions are grouped by the subsystem or pathway that their identifiers have in BiGG, VMH, KEGG or MetaCyc, so a group may be only a fragment of its pathway.
Identifiers like rum:CK1_01990 are KEGG genes, often of other species, which seem to stand in for this genome's matching genes.

reaction | equation | compartment | EC | gene rule | PMID
Rxnbwi-19.X | ATP + NAD ⇌ NADP + ADP + H+ | cytosol | 2.7.1.23 | rum:CK1_01990 | -
NAD diphosphatase | H2O + NAD → AMP + 2 H+ + Nicotinamide ribonucleotide | cytosol | 3.6.1.22, 3.6.1.9 | csha:EG350_01425 or blab:EYS05_02095 | -
Nicotinamide ribonucleotide phosphohydrolase | Nicotinamide ribonucleotide + H2O ⇌ N-Ribosylnicotinamide + Phosphate | cytosol | 3.1.3.5 | bana:BARAN1_0251 or bpro:PMF13cell1_04066 or emt:CPZ25_014430 or rto:RTO_06770 or gpa:GPA_27650 | -
N-ribosylnicotinamide ribohydrolase | H2O + N-Ribosylnicotinamide → beta-D-Ribofuranose + H+ + Nicotinamide | cytosol | 3.2.2.-, 3.2.2.1 | absi:A9CBEGH2_18290 | -
Nicotinamidase | Nicotinamide + H2O ⇌ NH3 + Niacin | cytosol | 3.5.1.19, 3.5.1.4 | blab:EYS05_07535 | -
Nicotinate Phosphoribosyltransferase | Nicotinate ribonucleotide + PPi ⇌ PRPP + Niacin | cytosol | 2.4.2.11 | aaxa:NCTC10138_01451 or rum:CK1_30470 | -
nicotinate:NADP+ 6-oxidoreductase (hydroxylating) | H2O + NADP + Niacin ⇌ 6-Hydroxynicotinate + NADPH + H+ | cytosol | 1.17.1.5 | dti:Desti_0416 | -
Nicotinate D-ribonucleoside:orthophosphate ribosyltransferase | Nicotinate D-ribonucleoside + Phosphate ⇌ H+ + Niacin + Ribose 1-phosphate | cytosol | 2.4.2.1 | cpy:Cphy_0752 | -
N-Ribosylnicotinamide:orthophosphate ribosyltransferase | Phosphate + N-Ribosylnicotinamide ⇌ H+ + Nicotinamide + Ribose 1-phosphate | cytosol | 2.4.2.1 | cpy:Cphy_0752 | -
Nicotinamide-D-ribonucleotide amidohydrolase | H2O + Nicotinamide ribonucleotide ⇌ NH3 + Nicotinate ribonucleotide | cytosol | 3.5.1.42 | rum:CK1_11330 | -
Nicotinate D-ribonucleotide phosphohydrolase | H2O + Nicotinate ribonucleotide → Nicotinate D-ribonucleoside + Phosphate | cytosol | 3.1.3.5 | bana:BARAN1_0251 or bpro:PMF13cell1_04066 or emt:CPZ25_014430 or rto:RTO_06770 or gpa:GPA_27650 | -
Atp:Nicotinamide-Nucleotide Adenylyltransferase, Nucleus | ATP + Nicotinate ribonucleotide → Deamido-NAD + PPi | cytosol | 2.7.7.1, 2.7.7.18 | bfi:CIY_18840 or blab:EYS05_16150 or mul:MUL_3692 | -
Deamino-NAD+ nucleotidohydrolase | H2O + Deamido-NAD ⇌ AMP + 2 H+ + Nicotinate ribonucleotide | cytosol | 3.6.1.22, 3.6.1.9 | csha:EG350_01425 or blab:EYS05_02095 | -
Nad(+) Synthase (Glutamine-Hydrolysing) | H2O + ATP + L-Glutamine + Deamido-NAD → NAD + PPi + AMP + L-Glutamate + 2 H+ | cytosol | 6.3.5.1 | rum:CK1_36720 | -
Atp:Nicotinamide-Nucleotide Adenylyltransferase, Nucleus | ATP + Nicotinamide ribonucleotide ⇌ NAD + PPi | cytosol | 2.7.7.1, 2.7.7.18 | bfi:CIY_18840 or blab:EYS05_16150 or mul:MUL_3692 | -
L-Aspartate Oxidase | O2 + L-Aspartate → Iminoaspartate + H2O2 | cytosol | 1.4.3.16 | rob:CK5_33420 | -
Quinolinate Synthase | Glycerone-phosphate + Iminoaspartate → 2 H2O + Phosphate + H+ + Quinolinate | cytosol | 2.5.1.72 | cct:CC1_05320 | -